One subsystem of Phyllobacterium_sp_MAG_01_testmultiplegenomes (TheMEMOLab/SalmonMicrobialGenomeAtlas_SMGA), a genome-scale metabolic model of an organism or community that the file does not name: 3 reactions and 8 genes.

1. Acetoacetyl Coenzyme A:Acetate Coa-Transferase, EC 6.2.1.16
   Acetoacetate + ATP + CoA → Acetoacetyl-CoA + AMP + Diphosphate  (cytosol)
   Genes: Phyllobacterium_sp._MAG_01__testmultiplegenomes.RAST.CDS.564 or Phyllobacterium_sp._MAG_01__testmultiplegenomes.RAST.CDS.1063 or Phyllobacterium_sp._MAG_01__testmultiplegenomes.RAST.CDS.3311

2. Methylmalonyl-CoA mutase
   Succinyl-CoA ⇌ (R)-methylmalonyl-CoA(5-)  (cytosol)
   Genes: (Phyllobacterium_sp._MAG_01__testmultiplegenomes.RAST.CDS.2398 or Phyllobacterium_sp._MAG_01__testmultiplegenomes.RAST.CDS.2745) or (Phyllobacterium_sp._MAG_01__testmultiplegenomes.RAST.CDS.2744 or Phyllobacterium_sp._MAG_01__testmultiplegenomes.RAST.CDS.2399)

3. methylmalonyl-CoA epimerase, EC 5.1.99.1
   (R)-methylmalonyl-CoA(5-) ⇌ (S)-methylmalonyl-CoA(5-)  (cytosol)
   Genes: Phyllobacterium_sp._MAG_01__testmultiplegenomes.RAST.CDS.3645

Genes: Phyllobacterium_sp._MAG_01__testmultiplegenomes.RAST.CDS.564, Phyllobacterium_sp._MAG_01__testmultiplegenomes.RAST.CDS.1063, Phyllobacterium_sp._MAG_01__testmultiplegenomes.RAST.CDS.3311, Phyllobacterium_sp._MAG_01__testmultiplegenomes.RAST.CDS.3645, Phyllobacterium_sp._MAG_01__testmultiplegenomes.RAST.CDS.2398, Phyllobacterium_sp._MAG_01__testmultiplegenomes.RAST.CDS.2745, Phyllobacterium_sp._MAG_01__testmultiplegenomes.RAST.CDS.2744, Phyllobacterium_sp._MAG_01__testmultiplegenomes.RAST.CDS.2399

Subsystem: Propanoate metabolism